Path2Models BMID000000142326: Porphyrin and chlorophyll metabolism
Organism: Natronococcus occultus SP4
40 reactions and 33 genes.
The model assigns no subsystems; reactions are grouped by the KEGG pathway of their KEGG reaction, so a group may be only a fragment of its pathway. Arrows are two-way because the pipeline did not curate directions.

1. protoheme IX farnesyltransferase, EC 2.5.1.-
   H2O + heme b + Farnesyl diphosphate ⇌ diphosphate(3-) + ferroheme o  (intracellular)
   Genes: NATOC_RS04650

2. R07412
   ferroheme o ⇌ heme a  (intracellular)
   Genes: NATOC_RS17995

3. L-glutamate:tRNA(Glu) ligase (AMP-forming), EC 6.1.1.17, 6.1.1.24
   ATP + L-glutamate + tRNA(Glu) ⇌ diphosphate(3-) + AMP + L-glutamyl-tRNA(Glu)  (intracellular)
   Genes: NATOC_RS08555

4. L-glutamate-semialdehyde: NADP+ oxidoreductase(L-glutamyl-tRNA(Glu)-forming), EC 1.2.1.70
   H(+) + NADPH + L-glutamyl-tRNA(Glu) ⇌ (S)-4-amino-5-oxopentanoic acid zwitterion + NADP(+) + tRNA(Glu)  (intracellular)
   Genes: hemA

5. (S)-4-Amino-5-oxopentanoate 4,5-aminomutase, EC 5.4.3.8
   5-aminolevulinate ⇌ (S)-4-amino-5-oxopentanoic acid zwitterion  (intracellular)
   Genes: NATOC_RS01370 or NATOC_RS19045

6. protoheme ferro-lyase (protoporphyrin-forming), EC 4.99.1.1
   2 H(+) + heme b ⇌ Fe(2+) + Protoporphyrin  (intracellular)
   Genes: hemH

7. S-Adenosyl-L-methionine:uroporphyrin-III C-methyltransferase, EC 4.99.1.4
   H(+) + 2 H(+) + siroheme ⇌ Fe(2+) + sirohydrochlorin  (intracellular)
   Genes: NATOC_RS09735

8. S-Adenosyl-L-methionine:uroporphyrin-III C-methyltransferase, EC 1.3.1.76, 2.1.1.107
   H(+) + NADH(2-) + sirohydrochlorin ⇌ NAD(+) + dihydrosirohydrochlorin  (intracellular)
   Genes: NATOC_RS09735

9. S-adenosyl-L-methionine:uroporphyrin-III C-methyltransferase, EC 2.1.1.107
   H(+) + 2 S-adenosyl-L-homocysteine + dihydrosirohydrochlorin ⇌ 2 S-adenosyl-L-methionine + uroporphyrinogen III(8-)  (intracellular)
   Genes: cobA

10. S-adenosyl-L-methionine:cobalt-factor-II C20-methyltransferase, EC 2.1.1.151
   H(+) + S-adenosyl-L-homocysteine + cobalt-factor III ⇌ S-adenosyl-L-methionine + cobalt-sirohydrochlorin  (intracellular)
   Genes: NATOC_RS20375

11. R05809, EC 2.1.1.131
   S-adenosyl-L-homocysteine + cobalt-precorrin 4 ⇌ S-adenosyl-L-methionine + cobalt-precorrin 3  (intracellular)
   Genes: cobJ or NATOC_RS20360

12. cobalt-precorrin-4 methyltransferase, EC 2.1.1.133
   H(+) + S-adenosyl-L-homocysteine + cobalt-precorrin 5 ⇌ S-adenosyl-L-methionine + cobalt-precorrin 4  (intracellular)
   Genes: NATOC_RS20370

13. R07774, EC 2.1.1.-
   CO(2) + S-adenosyl-L-homocysteine + cobalt-precorrin-7 ⇌ S-adenosyl-L-methionine + cobalt-dihydro-precorrin 6  (intracellular)
   Genes: NATOC_RS20385

14. S-adenosyl-L-methionine:precorrin-7 C15-methyltransferase (C-12-decarboxylating), EC 2.1.1.196
   H(+) + S-adenosyl-L-homocysteine + cobalt-precorrin-8X ⇌ S-adenosyl-L-methionine + cobalt-precorrin-7  (intracellular)
   Genes: cbiT

15. S-adenosyl-L-methionine:precorrin-4 C20-methyltransferase, EC 2.1.1.130
   H(+) + precorrin-3A(7-) + S-adenosyl-L-homocysteine ⇌ S-adenosyl-L-methionine + dihydrosirohydrochlorin  (intracellular)
   Genes: NATOC_RS20375

16. S-adenosyl-L-methionine:precorrin-3B C17-methyltransferase, EC 2.1.1.131
   2 H(+) + precorrin-4(8-) + S-adenosyl-L-homocysteine ⇌ precorrin-3B(7-) + S-adenosyl-L-methionine  (intracellular)
   Genes: cobJ or NATOC_RS20360

17. S-adenosyl-L-methionine:precorrin-4 C11 methyltransferase, EC 2.1.1.133
   H(+) + precorrin-5(8-) + S-adenosyl-L-homocysteine ⇌ precorrin-4(8-) + S-adenosyl-L-methionine  (intracellular)
   Genes: NATOC_RS20370

18. sirohydrochlorin cobalt-lyase, EC 4.99.1.3
   H(+) + cobalt-sirohydrochlorin ⇌ Co(2+) + sirohydrochlorin  (intracellular)
   Genes: NATOC_RS05015

19. hydrogenobyrinic-acid-a,c-diamide:cobalt cobalt-ligase (ADP-forming), EC 6.6.1.2
   H2O + ATP + Co(2+) + hydrogenobyrinate a,c-diamide ⇌ 3 H(+) + ADP + phosphate + cob(II)yrinic acid a,c diamide(4-)  (intracellular)
   Genes: NATOC_RS20395

20. cobyrinate:L-glutamine amido-ligase (ADP-forming), EC 6.3.5.11
   2 H(+) + 2 ADP + 2 L-glutamate + 2 phosphate + cob(II)yrinic acid a,c diamide(4-) ⇌ cob(II)yrinate(6-) + 2 H2O + 2 ATP + 2 L-glutamine zwitterion  (intracellular)
   Genes: NATOC_RS05255

21. R05814, EC 5.4.1.2
   cob(II)yrinate(6-) ⇌ cobalt-precorrin-8X  (intracellular)
   Genes: NATOC_RS20390

22. R05224, EC 6.3.5.9
   2 H2O + 2 ATP + 2 L-glutamine zwitterion + hydrogenobyrinate ⇌ 2 H(+) + 2 ADP + 2 L-glutamate + 2 phosphate + hydrogenobyrinate a,c-diamide  (intracellular)
   Genes: NATOC_RS05255

23. R05225, EC 6.3.5.10
   4 H(+) + 4 ADP + adenosylcobyrate + 4 L-glutamate + 4 phosphate ⇌ adenosylcob(III)yrinate a,c-diamide + 4 H2O + 4 ATP + 4 L-glutamine zwitterion  (intracellular)
   Genes: NATOC_RS15390

24. ATP:cob(I)yrinic acid-a,c-diamide Cobeta-adenosyltransferase, EC 2.5.1.17
   H(+) + ATP + Cob(I)yrinate a,c diamide ⇌ adenosylcob(III)yrinate a,c-diamide + triphosphate(4-)  (intracellular)
   Genes: NATOC_RS15365

25. ATP:cobinamide Cobeta-adenosyltransferase, EC 2.5.1.17
   H(+) + cob(I)inamide + ATP ⇌ triphosphate(4-) + adenosylcobinamide  (intracellular)
   Genes: NATOC_RS15365

26. adenosylcobinamide amidohydrolase, EC 3.5.1.90
   H2O + adenosylcobinamide ⇌ (2R)-2-hydroxypropylammonium + adenosylcobyrate  (intracellular)
   Genes: NATOC_RS09045 or cbiB

27. adenosylcobyric acid:(R)-1-aminopropan-2-ol ligase (ADP-forming), EC 6.3.1.10
   H(+) + adenosylcobinamide + ADP + phosphate ⇌ (2R)-2-hydroxypropylammonium + ATP + adenosylcobyrate  (intracellular)
   Genes: cbiB or NATOC_RS09045

28. adenosylcobyric acid:(R)-1-aminopropan-2-yl phosphate ligase, EC 6.3.1.10
   H(+) + ADP + adenosylcobinamide phosphate(1-) + phosphate ⇌ (R)-1-ammoniopropan-2-yl phosphate(1-) + ATP + adenosylcobyrate  (intracellular)
   Genes: cbiB

29. L-threonine-O-3-phosphate carboxy-lyase, EC 4.1.1.81
   H(+) + O-phosphonato-L-threonine(2-) ⇌ CO(2) + (R)-1-ammoniopropan-2-yl phosphate(1-)  (intracellular)
   Genes: cobD

30. Uroporphyrinogen-III carboxy-lyase, EC 4.1.1.37
   4 H(+) + uroporphyrinogen III(8-) ⇌ 4 CO(2) + coproporphyrinogen III(4-)  (intracellular)
   Genes: hemE

31. Uroporphyrinogen I carboxy-lyase, EC 4.1.1.37
   4 H(+) + uroporphyrinogen I ⇌ 4 CO(2) + coproporphyrinogen I  (intracellular)
   Genes: hemE

32. Hydroxymethylbilane hydro-lyase(cyclizing), EC 4.2.1.75
   H2O + uroporphyrinogen III(8-) ⇌ preuroporphyrinogen(8-)  (intracellular)
   Genes: NATOC_RS19070

33. porphobilinogen:(4-[2-carboxyethyl]-3-[carboxymethyl]pyrrol-2-yl)methyltransferase (hydrolysing), EC 2.5.1.61, 4.2.1.24, 4.3.1.8
   H2O + 4 porphobilinogen(1-) ⇌ 4 NH4(+) + preuroporphyrinogen(8-)  (intracellular)
   Genes: hemC

34. Magnesium-protoporphyrin IX chelatase, EC 6.6.1.1
   H2O + ATP + Mg(2+) + Protoporphyrin ⇌ 3 H(+) + ADP + phosphate + Mg-protoporphyrin  (intracellular)
   Genes: NATOC_RS20400

35. protoporphyrinogen-IX:oxygen oxidoreductase, EC 1.3.3.4
   3 hydrogen peroxide + Protoporphyrin ⇌ protoporphyrinogen(2-) + 3 dioxygen  (intracellular)
   Genes: hemG or NATOC_RS11065

36. protoporphyrinogen IX:menaquinone oxidoreductase, EC 1.3.5.3
   Protoporphyrin + 3 Menaquinol ⇌ protoporphyrinogen(2-) + 3 Menaquinone  (intracellular)
   Genes: NATOC_RS11065 or hemG

37. 5-aminolevulinate hydro-lyase (adding 5-aminolevulinate and cyclizing; porphobilinogen-forming), EC 4.2.1.24
   H(+) + 2 H2O + porphobilinogen(1-) ⇌ 2 5-aminolevulinate  (intracellular)
   Genes: hemB

38. Precorrin 8X 11,12-methylmutase, EC 5.4.1.2
   H(+) + precorrin-8X(7-) ⇌ hydrogenobyrinate  (intracellular)
   Genes: NATOC_RS20390

39. R05223, EC 2.7.8.26
   H(+) + GMP(3-) + adenosylcobalamin ⇌ adenosylcobinamide-GDP + alpha-ribazole  (intracellular)
   Genes: cobS

40. cobalt-precorrin 5A acylhydrolase, EC 3.7.1.12
   H(+) + acetaldehyde + Cobalt-precorrin 5B ⇌ 2 H(+) + H2O + cobalt-precorrin 5  (intracellular)
   Genes: cbiG

Genes: NATOC_RS04650, hemH, NATOC_RS20400, hemG, NATOC_RS11065, hemE, NATOC_RS19070, cobA, hemC, hemB, NATOC_RS01370, NATOC_RS19045, hemA, NATOC_RS08555, NATOC_RS09735, NATOC_RS05015, NATOC_RS20375, cobJ, NATOC_RS20360, NATOC_RS20370, NATOC_RS20385, cbiT, NATOC_RS20390, NATOC_RS05255, NATOC_RS20395, NATOC_RS15365, NATOC_RS15390, NATOC_RS09045, cbiB, cobD, cobS, NATOC_RS17995, cbiG